Phenylpropanoid biosynthesis in Escherichia coli O104 H4 str 11 02033 1
Subsystem of AGORA2 Escherichia coli O104 H4 str 11 02033 1, a genome-scale metabolic model of Escherichia coli O104 H4 str 11 02033 1, version 2.01. It holds 4 reactions and 2 genes.

- Coniferaldehyde + H2O + NADP+ ⇌ Ferulate + 2 H+ + NADPH in the cytosol. Coniferyl aldehyde:NADP oxidoreductase, encoded by BAE60_RS01175 or WP_000173200.1.
- Coniferaldehyde + H2O + NAD+ ⇌ Ferulate + 2 H+ + NADH in the cytosol. Coniferyl aldehyde:NAD oxidoreductase, encoded by WP_000173200.1 or BAE60_RS01175.
- H2O + NADP+ + Sinapaldehyde ⇌ 2 H+ + NADPH + Sinapate in the cytosol. sinapoyl aldehyde:NADP oxidoreductase, encoded by BAE60_RS01175 or WP_000173200.1.
- H2O + NAD+ + Sinapaldehyde ⇌ 2 H+ + NADH + Sinapate in the cytosol. sinapoyl aldehyde:NAD oxidoreductase, encoded by BAE60_RS01175 or WP_000173200.1.